blankName (saracardoso/Metabolic_Models): Xenobiotics metabolism
Organism: Homo sapiens
122 reactions and 98 genes.

reaction | equation | compartment | EC | gene rule | PMID
MAR06992 | benzo[a]pyrene + H+ + NADPH + O2 => benzo[a]pyrene-9,10-oxide + H2O + NADP+ | cytosol | 1.14.14.1 | CYP3A43 or CYP3A5 or CYP2C18 or CYP1B1 or CYP2C9 or CYP2C8 or CYP1A1 or CYP3A4 or CYP3A7 or CYP2C19 or CYP3A7-CYP3A51P | - Closed in the default model.
MAR06997 | benzo[a]pyrene-9,10-oxide => 9-hydroxybenzo[a]pyrene | cytosol | - | - | - Closed in the default model.
MAR07000 | 9-hydroxybenzo[a]pyrene + H+ + NADPH + O2 => 9-hydroxybenzo[a]pyrene-4,5-oxide + H2O + NADP+ | cytosol | 1.14.14.1 | CYP3A43 or CYP3A5 or CYP2C18 or CYP1B1 or CYP2C9 or CYP2C8 or CYP1A1 or CYP3A4 or CYP3A7 or CYP2C19 or CYP3A7-CYP3A51P | - Closed in the default model.
MAR06993 | benzo[a]pyrene + H+ + NADPH + O2 => benzo[a]pyrene-7,8-oxide + H2O + NADP+ | cytosol | 1.14.14.1 | CYP3A43 or CYP3A5 or CYP2C18 or CYP1B1 or CYP2C9 or CYP2C8 or CYP1A1 or CYP3A4 or CYP3A7 or CYP2C19 or CYP3A7-CYP3A51P | - Closed in the default model.
MAR06996 | benzo[a]pyrene-7,8-oxide + H2O => benzo[a]pyrene-7,8-diol | cytosol | 3.3.2.9 | EPHX1 | - Closed in the default model.
MAR06998 | benzo[a]pyrene-7,8-diol + GSH + H+ => 7,8-dihydro-7-hydroxy-8-S-glutathionyl-benzo[a]pyrene + H2O | cytosol | 2.5.1.18 | MGST1 or GSTO2 or GSTP1 or MGST2 or GSTT2 or GSTM1 or GSTM5 or GSTM3 or MGST3 or GSTO1 or GSTM4 or GSTA4 or GSTA3 or GSTA5 or GSTK1 or GSTM2 or GSTA1 or GSTA2 | - Closed in the default model.
MAR06999 | benzo[a]pyrene-7,8-diol + H+ + NADPH + O2 => benzo[a]pyrene-7,8-dihydrodiol-9,10-oxide + H2O + NADP+ | cytosol | 1.14.14.1 | CYP3A43 or CYP3A5 or CYP2C18 or CYP1B1 or CYP2C9 or CYP2C8 or CYP1A1 or CYP3A4 or CYP3A7 or CYP2C19 or CYP3A7-CYP3A51P | - Closed in the default model.
MAR06994 | benzo[a]pyrene + H+ + NADPH + O2 => benzo[a]pyrene-4,5-oxide + H2O + NADP+ | cytosol | 1.14.14.1 | CYP3A43 or CYP3A5 or CYP2C18 or CYP1B1 or CYP2C9 or CYP2C8 or CYP1A1 or CYP3A4 or CYP3A7 or CYP2C19 or CYP3A7-CYP3A51P | - Closed in the default model.
MAR06995 | 4,5-dihydro-4-hydroxy-5-S-glutathionyl-benzo[a]pyrene => benzo[a]pyrene-4,5-oxide + GSH + H+ | cytosol | 2.5.1.18 | MGST1 or GSTO2 or GSTP1 or MGST2 or GSTT2 or GSTM1 or GSTM5 or GSTM3 or MGST3 or GSTO1 or GSTM4 or GSTA4 or GSTA3 or GSTA5 or GSTK1 or GSTM2 or GSTA1 or GSTA2 | - Closed in the default model.
MAR07003 | (1R,2S)-naphthalene 1,2-oxide + GSH => (1R)-hydroxy-(2R)-glutathionyl-1,2-dihydronaphthalene + H+ | cytosol | 2.5.1.18 | MGST1 or GSTO2 or GSTP1 or MGST2 or GSTT2 or GSTM1 or GSTM5 or GSTM3 or MGST3 or GSTO1 or GSTM4 or GSTA4 or GSTA3 or GSTA5 or GSTK1 or GSTM2 or GSTA1 or GSTA2 | - Closed in the default model.
MAR07013 | (1S,2R)-naphthalene 1,2-oxide + GSH => (1S)-hydroxy-(2S)-glutathionyl-1,2-dihydronaphthalene + H+ | cytosol | 2.5.1.18 | MGST1 or GSTO2 or GSTP1 or MGST2 or GSTT2 or GSTM1 or GSTM5 or GSTM3 or MGST3 or GSTO1 or GSTM4 or GSTA4 or GSTA3 or GSTA5 or GSTK1 or GSTM2 or GSTA1 or GSTA2 | - Closed in the default model.
MAR07022 | aflatoxin B1-exo-8,9-epoxide + GSH + H+ => aflatoxin B1-exo-8,9-epoxide-GSH | cytosol | 2.5.1.18 | MGST1 or GSTO2 or GSTP1 or MGST2 or GSTT2 or GSTM1 or GSTM5 or GSTM3 or MGST3 or GSTO1 or GSTM4 or GSTA4 or GSTA3 or GSTA5 or GSTK1 or GSTM2 or GSTA1 or GSTA2 | - Closed in the default model.
MAR07029 | GSH + trichloroethene => hydrochloride + S-(1,2-dichlorovinyl)glutathione | cytosol | 2.5.1.18 | MGST1 or GSTO2 or GSTP1 or MGST2 or GSTT2 or GSTM1 or GSTM5 or GSTM3 or MGST3 or GSTO1 or GSTM4 or GSTA4 or GSTA3 or GSTA5 or GSTK1 or GSTM2 or GSTA1 or GSTA2 | - Closed in the default model.
MAR07041 | bromobenzene-3,4-oxide + GSH + H+ => 3,4-dihydro-3-hydroxy-4-S-glutathionyl bromobenzene | cytosol | 2.5.1.18 | MGST1 or GSTO2 or GSTP1 or MGST2 or GSTT2 or GSTM1 or GSTM5 or GSTM3 or MGST3 or GSTO1 or GSTM4 or GSTA4 or GSTA3 or GSTA5 or GSTK1 or GSTM2 or GSTA1 or GSTA2 | - Closed in the default model.
MAR07050 | bromobenzene-2,3-oxide + GSH + H+ => 2,3-dihydro-2-S-glutathionyl-3-hydroxy bromobenzene | cytosol | 2.5.1.18 | MGST1 or GSTO2 or GSTP1 or MGST2 or GSTT2 or GSTM1 or GSTM5 or GSTM3 or MGST3 or GSTO1 or GSTM4 or GSTA4 or GSTA3 or GSTA5 or GSTK1 or GSTM2 or GSTA1 or GSTA2 | - Closed in the default model.
MAR07079 | 1-nitronaphthalene-5,6-oxide + GSH + H+ => 1-nitro-5-hydroxy-6-glutathionyl-5,6-dihydronaphthalene | cytosol | 2.5.1.18 | MGST1 or GSTO2 or GSTP1 or MGST2 or GSTT2 or GSTM1 or GSTM5 or GSTM3 or MGST3 or GSTO1 or GSTM4 or GSTA4 or GSTA3 or GSTA5 or GSTK1 or GSTM2 or GSTA1 or GSTA2 | - Closed in the default model.
MAR07080 | 1-nitronaphthalene-5,6-oxide + GSH + H+ => 1-nitro-5-glutathionyl-6-hydroxy-5,6-dihydronaphthalene | cytosol | 2.5.1.18 | MGST1 or GSTO2 or GSTP1 or MGST2 or GSTT2 or GSTM1 or GSTM5 or GSTM3 or MGST3 or GSTO1 or GSTM4 or GSTA4 or GSTA3 or GSTA5 or GSTK1 or GSTM2 or GSTA1 or GSTA2 | - Closed in the default model.
MAR07083 | 1-nitronaphthalene-7,8-oxide + GSH + H+ => 1-nitro-7-hydroxy-8-glutathionyl-7,8-dihydronaphthalene | cytosol | 2.5.1.18 | MGST1 or GSTO2 or GSTP1 or MGST2 or GSTT2 or GSTM1 or GSTM5 or GSTM3 or MGST3 or GSTO1 or GSTM4 or GSTA4 or GSTA3 or GSTA5 or GSTK1 or GSTM2 or GSTA1 or GSTA2 | - Closed in the default model.
MAR07084 | 1-nitronaphthalene-7,8-oxide + GSH + H+ => 1-nitro-7-glutathionyl-8-hydroxy-7,8-dihydronaphthalene | cytosol | 2.5.1.18 | MGST1 or GSTO2 or GSTP1 or MGST2 or GSTT2 or GSTM1 or GSTM5 or GSTM3 or MGST3 or GSTO1 or GSTM4 or GSTA4 or GSTA3 or GSTA5 or GSTK1 or GSTM2 or GSTA1 or GSTA2 | - Closed in the default model.
MAR07089 | 2,2-dichloroacetaldehyde + GSH + H+ => S-(2,2-dichloro-1-hydroxy)ethyl glutathione | cytosol | 2.5.1.18 | MGST1 or GSTO2 or GSTP1 or MGST2 or GSTT2 or GSTM1 or GSTM5 or GSTM3 or MGST3 or GSTO1 or GSTM4 or GSTA4 or GSTA3 or GSTA5 or GSTK1 or GSTM2 or GSTA1 or GSTA2 | - Closed in the default model.
MAR07100 | 2-bromoacetaldehyde + GSH => 2 H+ + hydrobromic acid + S-(formylmethyl)glutathione | cytosol | 2.5.1.18 | MGST1 or GSTO2 or GSTP1 or MGST2 or GSTT2 or GSTM1 or GSTM5 or GSTM3 or MGST3 or GSTO1 or GSTM4 or GSTA4 or GSTA3 or GSTA5 or GSTK1 or GSTM2 or GSTA1 or GSTA2 | - Closed in the default model.
MAR07106 | 3 H+ + S-(formylmethyl)glutathione => S-(2-hydroxyethyl)glutathione | cytosol | - | - | - Closed in the default model.
MAR07103 | 1,2-dibromoethane + GSH => glutathione episulfonium ion + 2 H+ + 2 hydrobromic acid | cytosol | - | MGST1 or GSTO2 or GSTP1 or MGST2 or GSTT2 or GSTT2B or GSTM1 or GSTM5 or GSTM3 or MGST3 or GSTO1 or GSTM4 or GSTA4 or GSTA3 or GSTA5 or GSTK1 or GSTM2 or GSTA1 or GSTA2 | - Closed in the default model.
MAR07104 | glutathione episulfonium ion + H2O => S-(2-hydroxyethyl)glutathione | cytosol | - | - | - Closed in the default model.
MAR07001 | H+ + NADPH + naphthalene + O2 => (1R,2S)-naphthalene 1,2-oxide + H2O + NADP+ | cytosol | 1.14.14.1 | CYP3A43 or CYP3A5 or CYP2C18 or CYP1B1 or CYP2C9 or CYP2C8 or CYP1A1 or CYP3A4 or CYP3A7 or CYP2C19 or CYP3A7-CYP3A51P | - Closed in the default model.
MAR07004 | (1R,2S)-naphthalene 1,2-oxide + H2O => 1,2-dihydronaphthalene-1,2-diol | cytosol | 3.3.2.9 | EPHX1 | - Closed in the default model.
MAR07005 | 1,2-dihydronaphthalene-1,2-diol + NADP+ => H+ + NADPH + naphthalene-1,2-diol | cytosol | 1.3.1.20 | DHDH or AKR1C2 or AKR1C1 or AKR1C3 or AKR1C4 | - Closed in the default model.
MAR07006 | naphthalene-1,2-diol => 1,2-naphthoquinone + 2 H+ | cytosol | - | - | - Closed in the default model.
MAR07007 | 1,2-dihydronaphthalene-1,2-diol + H+ + NADPH + O2 => 1,2-dihydroxy-3,4-epoxy-1,2,3,4-tetrahydronaphthalene + H2O + NADP+ | cytosol | - | - | - Closed in the default model.
MAR07008 | (1R,2S)-naphthalene 1,2-oxide => 1-naphthol | cytosol | - | - | - Closed in the default model.
MAR07009 | 1-naphthol + H+ + NADPH + O2 => 1,4-dihydroxynaphthalene + H2O + NADP+ | cytosol | - | - | - Closed in the default model.
MAR07010 | 1,4-dihydroxynaphthalene => 1,4-naphthoquinone + 2 H+ | cytosol | - | - | - Closed in the default model.
MAR07011 | (1R,2S)-naphthalene 1,2-oxide => 2-naphthol | cytosol | - | - | - Closed in the default model.
MAR07012 | 2-naphthol + H+ + NADPH + O2 => H2O + NADP+ + naphthalene-1,2-diol | cytosol | - | - | - Closed in the default model.
MAR07002 | H+ + NADPH + naphthalene + O2 => (1S,2R)-naphthalene 1,2-oxide + H2O + NADP+ | cytosol | 1.14.14.1 | CYP3A43 or CYP3A5 or CYP2C18 or CYP1B1 or CYP2C9 or CYP2C8 or CYP1A1 or CYP3A4 or CYP3A7 or CYP2C19 or CYP3A7-CYP3A51P | - Closed in the default model.
MAR07014 | (1S,2R)-naphthalene 1,2-oxide + H2O => 1,2-dihydronaphthalene-1,2-diol | cytosol | 3.3.2.9 | EPHX1 | - Closed in the default model.
MAR07015 | (1S,2R)-naphthalene 1,2-oxide => 1-naphthol | cytosol | - | - | - Closed in the default model.
MAR07016 | (1S,2R)-naphthalene 1,2-oxide => 2-naphthol | cytosol | - | - | - Closed in the default model.
MAR07017 | aflatoxin B1 + H+ + NADPH + O2 => aflatoxin Q1 + H2O + NADP+ | cytosol | 1.14.14.1 | CYP3A43 or CYP3A5 or CYP2C18 or CYP1B1 or CYP2C9 or CYP2C8 or CYP1A1 or CYP3A4 or CYP3A7 or CYP2C19 | - Closed in the default model.
MAR07018 | aflatoxin B1 + H+ + NADPH + O2 => aflatoxin M1 + H2O + NADP+ | cytosol | 1.14.14.1 | CYP1A2 | - Closed in the default model.
MAR07019 | aflatoxin M1 + H+ + NADPH + O2 => aflatoxin M1-8,9-epoxide + H2O + NADP+ | cytosol | 1.14.14.1 | CYP3A43 or CYP3A5 or CYP2C18 or CYP1B1 or CYP2C9 or CYP2C8 or CYP1A1 or CYP3A4 or CYP3A7 or CYP2C19 | - Closed in the default model.
MAR07020 | aflatoxin B1 + H+ + NADPH + O2 => aflatoxin B1-endo-8,9-epoxide + H2O + NADP+ | cytosol | 1.14.14.1 | CYP1A2 | - Closed in the default model.
MAR07021 | aflatoxin B1 + H+ + NADPH + O2 => aflatoxin B1-exo-8,9-epoxide + H2O + NADP+ | cytosol | 1.14.14.1 | CYP3A43 or CYP3A5 or CYP2C18 or CYP1B1 or CYP2C9 or CYP2C8 or CYP1A1 or CYP3A4 or CYP3A7 or CYP2C19 or CYP3A7-CYP3A51P | - Closed in the default model.
MAR07023 | aflatoxin B1-exo-8,9-epoxide + H2O => aflatoxin B1 diol | cytosol | 3.3.2.9 | EPHX1 | - Closed in the default model.
MAR07024 | aflatoxin B1 diol => aflatoxin B1 dialdehyde + H+ | cytosol | - | - | - Closed in the default model.
MAR07025 | aflatoxin B1 dialdehyde + 2 H+ => 1,2,3,4-tetrahydro-alpha,7-dihydroxy-beta-(hydroxymethyl)-9-methoxy-3,4-dioxocyclopenta[c][1]benzopyran-6-propanal | cytosol | 1.1.1.11 | AKR7A2 or AKR7A3 | - Closed in the default model.
MAR07026 | 1,2,3,4-tetrahydro-alpha,7-dihydroxy-beta-(hydroxymethyl)-9-methoxy-3,4-dioxocyclopenta[c][1]benzopyran-6-propanal + 3 H+ => 6-[2,3-dihydroxy-1-(hydroxymethyl)propyl]-1,2-dihydro-7-hydroxy-9-methoxy-cyclopenta[c][1]benzopyran-3,4-dione | cytosol | 1.1.1.11 | AKR7A2 or AKR7A3 | - Closed in the default model.
MAR07027 | aflatoxin B1 dialdehyde + 2 H+ => alpha-(1,2-dihydroxyethyl)-1,2,3,4-tetrahydro-7-hydroxy-9-methoxy-3,4-dioxocyclopenta[c][1]benzopyran-6-acetaldehyde | cytosol | 1.1.1.11 | AKR7A2 or AKR7A3 | - Closed in the default model.
MAR07028 | alpha-(1,2-dihydroxyethyl)-1,2,3,4-tetrahydro-7-hydroxy-9-methoxy-3,4-dioxocyclopenta[c][1]benzopyran-6-acetaldehyde + 3 H+ => 6-[2,3-dihydroxy-1-(hydroxymethyl)propyl]-1,2-dihydro-7-hydroxy-9-methoxy-cyclopenta[c][1]benzopyran-3,4-dione | cytosol | 1.1.1.11 | AKR7A2 or AKR7A3 | - Closed in the default model.
MAR07030 | H+ + NADPH + O2 + trichloroethene => H2O + NADP+ + TAG epoxide | cytosol | 1.14.14.1 | CYP3A43 or CYP3A5 or CYP2C18 or CYP1B1 or CYP2C9 or CYP2C8 or CYP1A1 or CYP3A4 or CYP3A7 or CYP2C19 or CYP3A7-CYP3A51P | - Closed in the default model.
MAR07031 | TAG epoxide => dichloroacetyl chloride | cytosol | - | - | - Closed in the default model.
MAR07032 | dichloroacetyl chloride + 2 NADPH + O2 => chloride + dichloroacetate + H2O + 2 NADP+ | cytosol | - | - | - Closed in the default model.
MAR07033 | H+ + NADPH + O2 + trichloroethene => chloral + H2O + NADP+ | cytosol | 1.14.14.1 | CYP3A43 or CYP3A5 or CYP2C18 or CYP1B1 or CYP2C9 or CYP2C8 or CYP1A1 or CYP3A4 or CYP3A7 or CYP2C19 or CYP3A7-CYP3A51P | - Closed in the default model.
MAR07034 | chloral + H2O => chloral hydrate | cytosol | - | - | - Closed in the default model.
MAR07035 | chloral hydrate + NAD+ => 2 H+ + NADH + trichloroacetate | cytosol | 1.2.1.5 | ALDH3B1 or ALDH3A1 or ALDH3B2 or ALDH1A3 | - Closed in the default model.
MAR07037 | NADPH + trichloroacetate => chloride + dichloroacetate + NADP+ | cytosol | - | - | - Closed in the default model.
MAR07038 | chloral hydrate + H+ + NADH => H2O + NAD+ + trichloroethanol | cytosol | 1.1.1.1 | ADHFE1 or ADH6 or ADH1A or ADH7 or ADH1B or ADH5 or ADH4 or ADH1C | - Closed in the default model.
MAR07036 | H+ + 2 NADPH + 2 O2 + trichloroethanol => 3 H2O + 2 NADP+ + trichloroacetate | cytosol | 1.14.14.1 | CYP3A43 or CYP3A5 or CYP2C18 or CYP1B1 or CYP2C9 or CYP2C8 or CYP1A1 or CYP3A4 or CYP3A7 or CYP2C19 or CYP3A7-CYP3A51P | - Closed in the default model.
MAR07039 | trichloroethanol + UDP-glucuronate => H+ + trichloroethanol glucuronide + UDP | cytosol | 2.4.1.17 | UGT2B10 or UGT2A3 or UGT2B28 or UGT3A1 or UGT2B4 or UGT1A6 or UGT3A2 or UGT2B7 or UGT2A1 or UGT2B15 or UGT2B17 or UGT2B11 or UGT1A5 or UGT1A9 or UGT1A1 or UGT1A8 or UGT1A10 or UGT1A3 or UGT1A7 or UGT1A4 | - Closed in the default model.
MAR07040 | bromobenzene + H+ + NADPH + O2 => bromobenzene-3,4-oxide + H2O + NADP+ | cytosol | 1.14.14.1 | CYP3A43 or CYP3A5 or CYP2C18 or CYP1B1 or CYP2C9 or CYP2C8 or CYP1A1 or CYP3A4 or CYP3A7 or CYP2C19 or CYP3A7-CYP3A51P | - Closed in the default model.
MAR07042 | bromobenzene-3,4-oxide + H2O => bromobenzene-3,4-dihydrodiol | cytosol | 3.3.2.9 | EPHX1 | - Closed in the default model.
MAR07047 | bromobenzene-3,4-dihydrodiol => 4-bromocatechol + 2 H+ | cytosol | - | - | - Closed in the default model.
MAR07046 | 4-bromocatechol => 4-bromo-3,5-cyclohexadiene-1,2-dione + 2 H+ | cytosol | - | - | - Closed in the default model.
MAR07043 | bromobenzene-3,4-oxide => 4-bromophenol | cytosol | - | - | - Closed in the default model.
MAR07044 | 4-bromophenol + H+ + NADPH + O2 => 4-bromophenol-2,3-epoxide + H2O + NADP+ | cytosol | 1.14.14.1 | CYP2E1 | - Closed in the default model.
MAR07045 | 4-bromophenol-2,3-epoxide => 4-bromocatechol | cytosol | - | - | - Closed in the default model.
MAR07048 | bromobenzene + H+ + NADPH + O2 => bromobenzene-2,3-oxide + H2O + NADP+ | cytosol | 1.14.14.1 | CYP3A43 or CYP3A5 or CYP2C18 or CYP1B1 or CYP2C9 or CYP2C8 or CYP1A1 or CYP3A4 or CYP3A7 or CYP2C19 or CYP3A7-CYP3A51P | - Closed in the default model.
MAR07049 | 2-bromophenol => bromobenzene-2,3-oxide | cytosol | - | - | - Closed in the default model.
MAR07052 | 7,12-dimethylbenz[a]anthracene + H+ + NADPH + O2 => 1a,11b-dihydro-4,9-dimethylbenz[a]anthra[3,4-b]oxirene + H2O + NADP+ | cytosol | 1.14.14.1 | CYP1B1 | - Closed in the default model.
MAR07055 | 1a,11b-dihydro-4,9-dimethylbenz[a]anthra[3,4-b]oxirene + H2O => trans-3,4-dihydro-3,4-dihydroxy-7,12-dimethylbenz[a]anthracene | cytosol | 3.3.2.9 | EPHX1 | - Closed in the default model.
MAR07056 | H+ + NADPH + O2 + trans-3,4-dihydro-3,4-dihydroxy-7,12-dimethylbenz[a]anthracene => (1aalpha,2beta,3alpha,11calpha)-1a,2,3,11c-tetrahydro-6,11-dimethylbenzo[6,7]phenanthro[3,4-b]oxirene-2,3-diol + H2O + NADP+ | cytosol | 1.14.14.1 | CYP3A43 or CYP3A5 or CYP2C18 or CYP1B1 or CYP2C9 or CYP2C8 or CYP1A1 or CYP3A4 or CYP3A7 or CYP2C19 or CYP3A7-CYP3A51P | - Closed in the default model.
MAR07053 | 7,12-dimethylbenz[a]anthracene + H+ + NADPH + O2 => 7-hydroxymethyl-12-methylbenz[a]anthracene + H2O + NADP+ | cytosol | 1.14.14.1 | CYP3A43 or CYP3A5 or CYP2C18 or CYP1B1 or CYP2C9 or CYP2C8 or CYP1A1 or CYP3A4 or CYP3A7 or CYP2C19 | - Closed in the default model.
MAR07057 | 7-hydroxymethyl-12-methylbenz[a]anthracene + PAPS => 7-hydroxymethyl-12-methylbenz[a]anthracene sulfate + PAP | cytosol | 2.8.2.14 | SULT2A1 | - Closed in the default model.
MAR07054 | 7,12-dimethylbenz[a]anthracene + H+ + NADPH + O2 => 7,12-dimethylbenz[a]anthracene 5,6-oxide + H2O + NADP+ | cytosol | 1.14.14.1 | CYP3A43 or CYP3A5 or CYP2C18 or CYP1B1 or CYP2C9 or CYP2C8 or CYP1A1 or CYP3A4 or CYP3A7 or CYP2C19 or CYP3A7-CYP3A51P | - Closed in the default model.
MAR07058 | 7,12-dimethylbenz[a]anthracene 5,6-oxide + H2O => trans-5,6-dihydro-5,6-dihydroxy-7,12-dimethylbenz[a]anthracene | cytosol | 3.3.2.9 | EPHX1 | - Closed in the default model.
MAR07059 | 4-(n-nitrosomethylamino)-1-(3-pyridyl)-1-butanone + H+ + NADPH => 4-(methylnitrosamino)-1-(3-pyridyl)-1-butanol + NADP+ | cytosol | 1.1.1.146, 1.1.1.184, 1.3.1.20 | DHDH or HSD11B1 or AKR1C2 or CBR1 or CBR3 or AKR1C1 or AKR1C3 or AKR1C4 | - Closed in the default model.
MAR07063 | 4-(methylnitrosamino)-1-(3-pyridyl)-1-butanol + H+ + NADPH + O2 => 1-(methylnitrosoamino)-4-(3-pyridinyl)-1,4-butanediol + H2O + NADP+ | cytosol | - | CYP2A13 | - Closed in the default model.
MAR07073 | 1-(methylnitrosoamino)-4-(3-pyridinyl)-1,4-butanediol => 5-(3-pyridyl)-2-hydroxytetrahydrofuran + N-nitrosomethanamine | cytosol | - | - | - Closed in the default model.
MAR07074 | 5-(3-pyridyl)-2-hydroxytetrahydrofuran + NADPH + O2 => gamma-hydroxy-3-pyridinebutanoate + H2O + NADP+ | cytosol | - | - | - Closed in the default model.
MAR07064 | 4-(methylnitrosamino)-1-(3-pyridyl)-1-butanol + H+ + NADPH + O2 => alpha-[3-[(hydroxymethyl)nitrosoamino]propyl]-3-pyridinemethanol + H2O + NADP+ | cytosol | - | CYP2A13 | - Closed in the default model.
MAR07077 | alpha-[3-[(hydroxymethyl)nitrosoamino]propyl]-3-pyridinemethanol => alpha-[3-(nitrosoamino)propyl]-3-pyridinemethanol + formaldehyde | cytosol | - | - | - Closed in the default model.
MAR07075 | alpha-[3-(nitrosoamino)propyl]-3-pyridinemethanol => 1-(3-pyridinyl)-1,4-butanediol + nitrogen | cytosol | - | - | - Closed in the default model.
MAR07076 | 1-(3-pyridinyl)-1,4-butanediol + NADPH + O2 => gamma-hydroxy-3-pyridinebutanoate + 2 H+ + H2O + NADP+ | cytosol | - | - | - Closed in the default model.
MAR07065 | 4-(methylnitrosamino)-1-(3-pyridyl)-1-butanol + UDP-glucuronate => 4-(methylnitrosamino)-1-(3-pyridyl)-1-butanol glucuronide + UDP | cytosol | 2.4.1.17 | UGT2B10 or UGT2A3 or UGT2B28 or UGT3A1 or UGT2B4 or UGT1A6 or UGT3A2 or UGT2B7 or UGT2A1 or UGT2B15 or UGT2B17 or UGT2B11 or UGT1A5 or UGT1A9 or UGT1A1 or UGT1A8 or UGT1A10 or UGT1A3 or UGT1A7 or UGT1A4 | - Closed in the default model.
MAR07066 | 4-(methylnitrosamino)-1-(3-pyridyl)-1-butanol + UDP-glucuronate => NNAL-N-glucuronide + UDP | cytosol | 2.4.1.17 | UGT2B10 or UGT2A3 or UGT2B28 or UGT3A1 or UGT2B4 or UGT1A6 or UGT3A2 or UGT2B7 or UGT2A1 or UGT2B15 or UGT2B17 or UGT2B11 or UGT1A5 or UGT1A9 or UGT1A1 or UGT1A8 or UGT1A10 or UGT1A3 or UGT1A7 or UGT1A4 | - Closed in the default model.
MAR07067 | 4-(methylnitrosamino)-1-(3-pyridyl)-1-butanol + H+ + NADPH + O2 => 4-(methylnitrosamino)-1-(3-pyridyl-N-oxide)-1-butanol + H2O + NADP+ | cytosol | - | - | - Closed in the default model.
MAR07060 | 4-(n-nitrosomethylamino)-1-(3-pyridyl)-1-butanone + H+ + NADPH + O2 => 4-[(hydroxymethyl)nitrosoamino]-1-(3-pyridinyl)-1-butanone + H2O + NADP+ | cytosol | 1.14.14.1 | CYP3A43 or CYP3A5 or CYP2C18 or CYP1B1 or CYP2C9 or CYP2C8 or CYP1A1 or CYP3A4 or CYP3A7 or CYP2C19 or CYP3A7-CYP3A51P | - Closed in the default model.
MAR07068 | 4-[(hydroxymethyl)nitrosoamino]-1-(3-pyridinyl)-1-butanone => 4-(nitrosoamino)-1-(3-pyridinyl)-1-butanone + formaldehyde | cytosol | - | - | - Closed in the default model.
MAR07069 | 4-(nitrosoamino)-1-(3-pyridinyl)-1-butanone => 4-hydroxy-1-(3-pyridinyl)-1-butanone + nitrogen | cytosol | - | - | - Closed in the default model.
MAR07070 | 4-hydroxy-1-(3-pyridinyl)-1-butanone + NADPH + O2 => 3-succinoylpyridine + H+ + H2O + NADP+ | cytosol | - | - | - Closed in the default model.
MAR07061 | 4-(n-nitrosomethylamino)-1-(3-pyridyl)-1-butanone + H+ + NADPH + O2 => 4-hydroxy-4-(methylnitrosoamino)-1-(3-pyridinyl)-1-butanone + H2O + NADP+ | cytosol | 1.14.14.1 | CYP2D6 or CYP2E1 or CYP2A13 or CYP2A7 or CYP2A6 | - Closed in the default model.
MAR07071 | 4-hydroxy-4-(methylnitrosoamino)-1-(3-pyridinyl)-1-butanone => 4-oxo-1-(3-pyridyl)-1-butanone + N-nitrosomethanamine | cytosol | - | - | - Closed in the default model.
MAR07072 | 4-oxo-1-(3-pyridyl)-1-butanone + H+ + NADPH + O2 => 3-succinoylpyridine + H2O + NADP+ | cytosol | - | - | - Closed in the default model.
MAR07062 | 4-(n-nitrosomethylamino)-1-(3-pyridyl)-1-butanone + H+ + NADPH + O2 => 4-(methylnitrosamino)-1-(1-oxido-3-pyridinyl)-1-butanone + H2O + NADP+ | cytosol | - | - | -
MAR07078 | 1-nitronaphthalene + 2 H+ + NADPH + O2 => 1-nitronaphthalene-5,6-oxide + H2O + NADP+ | cytosol | 1.14.14.1 | CYP3A43 or CYP3A5 or CYP2C18 or CYP1B1 or CYP2C9 or CYP2C8 or CYP1A1 or CYP3A4 or CYP3A7 or CYP2C19 or CYP3A7-CYP3A51P | - Closed in the default model.
MAR07081 | 1-nitronaphthalene-5,6-oxide + H2O => 1-nitro-5,6-dihydroxy-dihydronaphthalene | cytosol | 3.3.2.9 | EPHX1 | - Closed in the default model.
MAR07082 | 1-nitronaphthalene + 2 H+ + NADPH + O2 => 1-nitronaphthalene-7,8-oxide + H2O + NADP+ | cytosol | 1.14.14.1 | CYP3A43 or CYP3A5 or CYP2C18 or CYP1B1 or CYP2C9 or CYP2C8 or CYP1A1 or CYP3A4 or CYP3A7 or CYP2C19 or CYP3A7-CYP3A51P | - Closed in the default model.
MAR07085 | 1-nitronaphthalene + 3 H+ => 1-nitrosonaphthalene + H2O | cytosol | - | - | - Closed in the default model.
MAR07086 | 1-nitrosonaphthalene + 2 H+ => N-hydroxy-1-aminonaphthalene | cytosol | - | - | - Closed in the default model.
MAR07087 | 2 H+ + N-hydroxy-1-aminonaphthalene => 1-naphthylamine + H2O | cytosol | - | - | - Closed in the default model.
MAR07088 | 1,1-dichloroethylene + H+ + NADPH + O2 => 2,2-dichloroacetaldehyde + H2O + NADP+ | cytosol | 1.14.14.1 | CYP3A43 or CYP3A5 or CYP2C18 or CYP1B1 or CYP2C9 or CYP2C8 or CYP1A1 or CYP3A4 or CYP3A7 or CYP2C19 or CYP3A7-CYP3A51P | - Closed in the default model.
MAR07090 | 2,2-dichloroacetaldehyde + H2O => 2,2-dichloro-1,1-ethanediol | cytosol | - | - | - Closed in the default model.
MAR07099 | 1,2-dibromoethane + NADPH + O2 => 2-bromoacetaldehyde + H2O + hydrobromic acid + NADP+ | cytosol | 1.14.14.1 | CYP2E1 | - Closed in the default model.
MAR07688 | PAPS + PNP => 4-nitrophenyl-sulfate + H+ + PAP | cytosol | 2.8.2.1 | SULT1A1 or SULT1A2 or SULT1A4 or SULT1A3 | - Closed in the default model.
MAR08032 | debrisoquin + H+ + NADPH + O2 => 4-hydroxy-debrisoquine + H2O + NADP+ | cytosol | 1.14.13.- | CYP2C9 or CYP2C19 | -
MAR08034 | H+ + NADPH + O2 + PNP => 4-nitrocatechol + H2O + NADP+ | cytosol | 1.14.13.- | CYP2E1 | - Closed in the default model.
MAR08036 | H+ + lauric acid + NADPH + O2 => 12-hydroxydodecanoic acid + H2O + NADP+ | cytosol | 1.14.15.3 | CYP4A22 or CYP4A11 | - Closed in the default model.
MAR08037 | H+ + myristic acid + NADPH + O2 => 14-hydroxytetradecanoic acid + H2O + NADP+ | cytosol | 1.14.15.3 | CYP4A22 or CYP4A11 | - Closed in the default model.
MAR08038 | H+ + NADPH + O2 + palmitate => 16-hydroxyhexadecanoic acid + H2O + NADP+ | cytosol | 1.14.15.3 | CYP4A22 or CYP4A11 | -
MAR08040 | coumarin + H+ + NADPH + O2 => H2O + NADP+ + umbelliferone | cytosol | 1.14.14.1 | CYP2A13 or CYP2A7 or CYP2A6 | - Closed in the default model.
MAR08043 | antipyrine + H+ + NADPH + 0.5 O2 => edaravone + methanol + NADP+ | cytosol | 1.14.14.1 | CYP2C18 | -
MAR08046 | H+ + NADPH + O2 + omeprazole => 5-hydroxy-omeprazole + H2O + NADP+ | cytosol | 1.14.13.- | CYP2C19 | -
MAR08049 | H+ + NADPH + O2 + paclitaxel => 6-hydroxypaclitaxel + H2O + NADP+ | cytosol | 1.14.14.1 | CYP2C8 | - Closed in the default model.
MAR08052 | H+ + NADPH + O2 + tolbutamide => 4-hydroxy-tolbutamide + H2O + NADP+ | cytosol | 1.14.13.- | CYP2C9 | - Closed in the default model.
MAR08055 | H+ + NADPH + nifedipine + O2 => H2O + hydroxy-nifedipine + NADP+ | cytosol | 1.14.13.32 | CYP3A4 | - Closed in the default model.
MAR08059 | ebastine + H+ + NADPH + O2 => H2O + hydroxylated-ebastine + NADP+ | endoplasmic reticulum | 1.14.14.1 | CYP4F12 | - Closed in the default model.
MAR08596 | H+ + limonene + NADPH + O2 => (-)-trans-carveol + H2O + NADP+ | cytosol | 1.14.13.80 | CYP2C9 or CYP2C19 | -
MAR08598 | H+ + limonene + NADPH + O2 => H2O + NADP+ + perillyl alcohol | cytosol | - | CYP2C9 or CYP2C19 | - Closed in the default model.
MAR08601 | (+)-alpha-pinene + H+ + NADPH + O2 => alpha-pinene-oxide + H2O + NADP+ | cytosol | - | CYP2C9 or CYP2C19 | - Closed in the default model.
MAR09569 | 4-nitrophenyl-phosphate + H2O => Pi + PNP | extracellular | 3.1.3.1, 3.1.3.2, 3.1.3.41 | ALDH3B1 or ACP3 or ACP5 or ACP2 or ACP4 or ACP1 or PXYLP1 or ALPL or ACP6 or ALPP or ALPG or ALPI or ALDH1A3 | 11797369, 1730777, 388794 Closed in the default model.
Boundary reactions, extracellular, closed by default: lovastatin-hydroxyacid form; pitavastatin-M13.